output_orthofinder_from_ec042 (PaulineGHG/aucomana): D-arabinose degradation I
Organism: an organism or community that the file does not name
3 reactions and 3 genes.

reaction | equation | compartment | EC | gene rule | PMID
DARABISOM-RXN: L-fucose isomerase | D-Arabinose ⇌ D-ribulose | cytosol | - | UTI89_C3174 | -
DARABKIN-RXN: L-fuculokinase | D-ribulose + ATP → H+ + D-ribulose 1-phosphate + ADP | cytosol | - | UTI89_C3175 | -
DARABALDOL-RXN: L-fuculose phosphate aldolase | D-ribulose 1-phosphate → glycolaldehyde + glycerone phosphate | cytosol | - | UTI89_C3171 | -

Genes: UTI89_C3171, UTI89_C3174, UTI89_C3175